2702.335 (emmamglass/bacterialvaginosis_interactions): Lysine biosynthesis
Organism: Gardnerella vaginalis
4 reactions and 7 genes.
The model file names no subsystems; reactions are grouped by the subsystem or pathway that their identifiers have in BiGG, VMH, KEGG or MetaCyc, so a group may be only a fragment of its pathway.
The model names genes by KEGG entries, such as blo:BL1356. These are probably homologs, not this organism's own genes.

1. Udp-N-Acetylmuramoyl-L-Alanyl-D-Glutamate:(L)-Meso-2,6-Diaminoheptanedioate Gamma-Ligase (Adp-Forming) (rxn02011_c), EC 6.3.2.13
   meso-2,6-Diaminopimelate + ATP + UDP-N-acetylmuramoyl-L-alanyl-D-glutamate -> UDP-N-acetylmuramoyl-L-alanyl-D-gamma-glutamyl-meso-2-6-diaminopimelate + ADP + Phosphate + H+  (cytosol)
   Genes: blo:BL1356 or mfi:DSM1535_2423 or sclf:BB341_21610

2. UDP-N-acetylmuramoyl-L-alanyl-D-glutamyl-meso-2,6-diaminopimeloyl-D-alanyl-D-alanine synthetase (rxn13914_c), EC 6.3.2.10, 6.3.2.15
   Ala-Ala + UDP-N-acetylmuramoyl-L-alanyl-D-gamma-glutamyl-meso-2-6-diaminopimelate + ATP <-> UDP-N-acetylmuramoyl-L-alanyl-D-glutamyl-6-carboxy-L-lysyl-D-alanyl- D-alanine + ADP + Phosphate + H+  (cytosol)
   Genes: slac:SKTS_14590 or gva:HMPREF0424_1105

3. N-Succinyl-LL-2,6-diaminoheptanedioate amidohydrolase (rxn01973_c), EC 3.5.1.18
   N-Succinyl-L-2,6-diaminopimelate + H2O <-> LL-2,6-Diaminopimelate + Succinate  (cytosol)
   Genes: sgo:SGO_0459

4. Acetyl-L,L-diaminopimelate aminotransferase (rxn03086_c), EC 2.6.1.-
   N-acetyl-LL-2,6-diaminopimelate + 2-Oxoglutarate <-> L-2-Acetamido-6-oxopimelate + L-Glutamate  (cytosol)
   Genes: pta:HPL003_26055

Genes: slac:SKTS_14590, gva:HMPREF0424_1105, blo:BL1356, mfi:DSM1535_2423, sclf:BB341_21610, sgo:SGO_0459, pta:HPL003_26055